Pseudomonas_E_yamanorum_MAG_01_testmultiplegenomes (TheMEMOLab/SalmonMicrobialGenomeAtlas_SMGA): Exchange/demand reaction
Organism: an organism or community that the file does not name
132 reactions.
The model file names no subsystems; reactions are grouped by the subsystem or pathway that their identifiers have in BiGG, VMH, KEGG or MetaCyc, so a group may be only a fragment of its pathway.

reaction | equation | compartment | EC | gene rule | PMID
DM_atp_c_ | ATP + H2O => H+ + ADP + Phosphate | cytosol | - | - | -
Boundary reactions, extracellular space, both ways: 26dap_M; 4-Aminobutanoate; 4-Hydroxybenzoate; Malonate; propanedioate; L-Cysteate; N-Acetyl-D-glucosamine; Adenosylcobalamin; 2-Oxoglutarate; D-Alanine; L-Alanine; D-Alanyl-D-alanine; Allantoin; S-Adenosyl-L-methionine; D Arabinose; Arbutin; L-Arginine; L-Asparagine; Arsenite; L-Aspartate; (R)-3-Hydroxybutanoate; Biotin; Butanesulfonate; Calcium; Cob(I)alamin; Cadmium; Cys Gly; Choline; Chorismate; Citrate; Chloride; CO2; Coenzyme A; Co2+; L-Carnitine; Cytosine; Copper; Cyanate; L-Cysteine; DTTP; Ethanolamine; Ethanesulfonate; Fe2+; Iron (Fe3+); Folate; D-Fructose; Fumarate; D-Galactose; D-Galactonate; Galactitol; D-Galacturonate; D-Glucosamine; D-Glucose; D-Glucarate; D-Glucuronate; L-Glutamine; L-Glutamate; Glycine; Glycine betaine; Glycerol; Glycerol 3-phosphate; GTP; H+; Hydrogen; H2O; Hexadecanoate (n-C16:0); Hexanesulfonate; Mercury charged 2; L-Histidine; L-Isoleucine; Isethionic acid; Potassium; L-Leucine; L-Lysine; D-Malate; L-Malate; Maltose; D-Mannose; Methanol; D-Methionine; L-Methionine; L-methionine-R-sulfoxide; L-Methionine Sulfoxide; Magnesium; Manganese; D-Mannitol; MOPS; Methanesulfonate; Sodium; Nicotinate; Ammonium; Nickel; O2; Octadecanoate (n-C18:0); Ornithine; Pb; L-Phenylalanine; Protoheme; Phosphate; pnto_R; Diphosphate; ppn; L-Proline; Putrescine; Pyridoxal; Ubiquinone-8; Riboflavin; L-Rhamnose; Salicin; D-Sorbitol; D-Serine; L-Serine; Sulfate; Spermidine; Succinate; Sucrose; Sulfoacetate; Taurine; Thiamin; L-Threonine; Trehalose; L-Tryptophan; Thiosulfate; Tetradecanoate (n-C14:0); L-Tyrosine; Uracil; Urea; L-Valine; Xanthine; D-Xylose; Zinc.
Boundary reactions, cytosol, both ways: Biomass: total.